A KEGG organism pathway
Organism: Haploplasma axanthum (Prokaryotes > Bacteria > Mycoplasmatota > Haploplasma) (part 1 of 3)
Genes are placed on KEGG's reference pathway by orthology. The organism may not use every step.

[Reaction sequence 1]
(1) Acetyl-[acyl-carrier protein] + Malonyl-[acyl-carrier protein] <=> Acetoacetyl-[acp]. Acetyl-[acyl-carrier protein] + Malonyl-[acyl-carrier protein] <=> Acetoacetyl-[acp] + CO2 + Acyl-carrier protein (R04355, EC 2.3.1.179). Catalysed by 3-oxoacyl-[acyl-carrier-protein] synthase II: fabF (NCTC10138_01366).
(2) Acetoacetyl-[acp] <=> (3R)-3-Hydroxybutanoyl-[acyl-carrier protein]. (3R)-3-Hydroxybutanoyl-[acyl-carrier protein] + NADP+ <=> Acetoacetyl-[acp] + NADPH + H+ (R04533, EC 1.1.1.100). Catalysed by 3-oxoacyl-[acyl-carrier protein] reductase: fabG (NCTC10138_01367).
(3) (3R)-3-Hydroxybutanoyl-[acyl-carrier protein] <=> But-2-enoyl-[acyl-carrier protein]. (3R)-3-Hydroxybutanoyl-[acyl-carrier protein] <=> But-2-enoyl-[acyl-carrier protein] + H2O (R04428, EC 4.2.1.59). Catalysed by 3-hydroxyacyl-[acyl-carrier-protein] dehydratase: fabZ (NCTC10138_01365).
(4) But-2-enoyl-[acyl-carrier protein] <=> Butyryl-[acp]. Butyryl-[acp] + NAD+ <=> But-2-enoyl-[acyl-carrier protein] + NADH + H+ (R04429, EC 1.3.1.9). Catalysed by enoyl-[acyl-carrier protein] reductase II: NCTC10138_01369.
(5) Butyryl-[acp] + Malonyl-[acyl-carrier protein] <=> 3-Oxohexanoyl-[acp]. Butyryl-[acp] + Malonyl-[acyl-carrier protein] <=> 3-Oxohexanoyl-[acp] + CO2 + Acyl-carrier protein (R04952, EC 2.3.1.179). Catalysed by 3-oxoacyl-[acyl-carrier-protein] synthase II: fabF.
(6) 3-Oxohexanoyl-[acp] <=> (3R)-3-Hydroxyhexanoyl-[acyl-carrier protein]. (3R)-3-Hydroxyhexanoyl-[acyl-carrier protein] + NADP+ <=> 3-Oxohexanoyl-[acp] + NADPH + H+ (R04953, EC 1.1.1.100). Catalysed by 3-oxoacyl-[acyl-carrier protein] reductase: fabG.
(7) (3R)-3-Hydroxyhexanoyl-[acyl-carrier protein] <=> trans-Hex-2-enoyl-[acp]. (3R)-3-Hydroxyhexanoyl-[acyl-carrier protein] <=> trans-Hex-2-enoyl-[acp] + H2O (R04954, EC 4.2.1.59). Catalysed by 3-hydroxyacyl-[acyl-carrier-protein] dehydratase: fabZ.
(8) trans-Hex-2-enoyl-[acp] <=> Hexanoyl-[acp]. Hexanoyl-[acp] + NAD+ <=> trans-Hex-2-enoyl-[acp] + NADH + H+ (R04955, EC 1.3.1.9). Catalysed by enoyl-[acyl-carrier protein] reductase II: NCTC10138_01369.
(9) Hexanoyl-[acp] + Malonyl-[acyl-carrier protein] <=> 3-Oxooctanoyl-[acp]. Hexanoyl-[acp] + Malonyl-[acyl-carrier protein] <=> 3-Oxooctanoyl-[acp] + CO2 + Acyl-carrier protein (R04957, EC 2.3.1.179). Catalysed by 3-oxoacyl-[acyl-carrier-protein] synthase II: fabF.
(10) 3-Oxooctanoyl-[acp] <=> (3R)-3-Hydroxyoctanoyl-[acyl-carrier protein]. (3R)-3-Hydroxyoctanoyl-[acyl-carrier protein] + NADP+ <=> 3-Oxooctanoyl-[acp] + NADPH + H+ (R04536, EC 1.1.1.100). Catalysed by 3-oxoacyl-[acyl-carrier protein] reductase: fabG.
(11) (3R)-3-Hydroxyoctanoyl-[acyl-carrier protein] <=> trans-Oct-2-enoyl-[acp]. (3R)-3-Hydroxyoctanoyl-[acyl-carrier protein] <=> trans-Oct-2-enoyl-[acp] + H2O (R04537, EC 4.2.1.59). Catalysed by 3-hydroxyacyl-[acyl-carrier-protein] dehydratase: fabZ.
(12) trans-Oct-2-enoyl-[acp] <=> Octanoyl-[acp]. Octanoyl-[acp] + NAD+ <=> trans-Oct-2-enoyl-[acp] + NADH + H+ (R04958, EC 1.3.1.9). Catalysed by enoyl-[acyl-carrier protein] reductase II: NCTC10138_01369.
(13) Octanoyl-[acp] + Malonyl-[acyl-carrier protein] <=> 3-Oxodecanoyl-[acp]. Octanoyl-[acp] + Malonyl-[acyl-carrier protein] <=> 3-Oxodecanoyl-[acp] + CO2 + Acyl-carrier protein (R04960, EC 2.3.1.179). Catalysed by 3-oxoacyl-[acyl-carrier-protein] synthase II: fabF.
(14) 3-Oxodecanoyl-[acp] <=> (3R)-3-Hydroxydecanoyl-[acyl-carrier protein]. (3R)-3-Hydroxydecanoyl-[acyl-carrier protein] + NADP+ <=> 3-Oxodecanoyl-[acp] + NADPH (R04534, EC 1.1.1.100). Catalysed by 3-oxoacyl-[acyl-carrier protein] reductase: fabG.
(15) (3R)-3-Hydroxydecanoyl-[acyl-carrier protein] <=> trans-Dec-2-enoyl-[acp]. (3R)-3-Hydroxydecanoyl-[acyl-carrier protein] <=> trans-Dec-2-enoyl-[acp] + H2O (R04535, EC 4.2.1.59). Catalysed by 3-hydroxyacyl-[acyl-carrier-protein] dehydratase: fabZ.
(16) trans-Dec-2-enoyl-[acp] <=> Decanoyl-[acp]. Decanoyl-[acp] + NAD+ <=> trans-Dec-2-enoyl-[acp] + NADH + H+ (R04961, EC 1.3.1.9). Catalysed by enoyl-[acyl-carrier protein] reductase II: NCTC10138_01369.
(17) Decanoyl-[acp] + Malonyl-[acyl-carrier protein] <=> 3-Oxododecanoyl-[acp]. Decanoyl-[acp] + Malonyl-[acyl-carrier protein] <=> 3-Oxododecanoyl-[acp] + CO2 + Acyl-carrier protein (R04963, EC 2.3.1.179). Catalysed by 3-oxoacyl-[acyl-carrier-protein] synthase II: fabF.
(18) 3-Oxododecanoyl-[acp] <=> (3R)-3-Hydroxydodecanoyl-[acyl-carrier protein]. (3R)-3-Hydroxydodecanoyl-[acyl-carrier protein] + NADP+ <=> 3-Oxododecanoyl-[acp] + NADPH + H+ (R04964, EC 1.1.1.100). Catalysed by 3-oxoacyl-[acyl-carrier protein] reductase: fabG.
(19) (3R)-3-Hydroxydodecanoyl-[acyl-carrier protein] <=> trans-Dodec-2-enoyl-[acp]. (3R)-3-Hydroxydodecanoyl-[acyl-carrier protein] <=> trans-Dodec-2-enoyl-[acp] + H2O (R04965, EC 4.2.1.59). Catalysed by 3-hydroxyacyl-[acyl-carrier-protein] dehydratase: fabZ.
(20) trans-Dodec-2-enoyl-[acp] <=> Dodecanoyl-[acyl-carrier protein]. Dodecanoyl-[acyl-carrier protein] + NAD+ <=> trans-Dodec-2-enoyl-[acp] + NADH + H+ (R04724, EC 1.3.1.9). Catalysed by enoyl-[acyl-carrier protein] reductase II: NCTC10138_01369.
(21) Dodecanoyl-[acyl-carrier protein] + Malonyl-[acyl-carrier protein] <=> 3-Oxotetradecanoyl-[acp]. Dodecanoyl-[acyl-carrier protein] + Malonyl-[acyl-carrier protein] <=> 3-Oxotetradecanoyl-[acp] + CO2 + Acyl-carrier protein (R04726, EC 2.3.1.179). Catalysed by 3-oxoacyl-[acyl-carrier-protein] synthase II: fabF.
(22) 3-Oxotetradecanoyl-[acp] <=> (3R)-3-Hydroxytetradecanoyl-[acyl-carrier protein]. (3R)-3-Hydroxytetradecanoyl-[acyl-carrier protein] + NADP+ <=> 3-Oxotetradecanoyl-[acp] + NADPH + H+ (R04566, EC 1.1.1.100). Catalysed by 3-oxoacyl-[acyl-carrier protein] reductase: fabG.
(23) (3R)-3-Hydroxytetradecanoyl-[acyl-carrier protein] <=> trans-Tetradec-2-enoyl-[acp]. (3R)-3-Hydroxytetradecanoyl-[acyl-carrier protein] <=> trans-Tetradec-2-enoyl-[acp] + H2O (R04568, EC 4.2.1.59). Catalysed by 3-hydroxyacyl-[acyl-carrier-protein] dehydratase: fabZ.
(24) trans-Tetradec-2-enoyl-[acp] <=> Tetradecanoyl-[acp]. Tetradecanoyl-[acp] + NAD+ <=> trans-Tetradec-2-enoyl-[acp] + NADH + H+ (R04966, EC 1.3.1.9). Catalysed by enoyl-[acyl-carrier protein] reductase II: NCTC10138_01369.
(25) Tetradecanoyl-[acp] + Malonyl-[acyl-carrier protein] <=> 3-Oxohexadecanoyl-[acp]. Tetradecanoyl-[acp] + Malonyl-[acyl-carrier protein] <=> 3-Oxohexadecanoyl-[acp] + CO2 + Acyl-carrier protein (R04968, EC 2.3.1.179). Catalysed by 3-oxoacyl-[acyl-carrier-protein] synthase II: fabF.
(26) 3-Oxohexadecanoyl-[acp] <=> (3R)-3-Hydroxypalmitoyl-[acyl-carrier protein]. (3R)-3-Hydroxypalmitoyl-[acyl-carrier protein] + NADP+ <=> 3-Oxohexadecanoyl-[acp] + NADPH + H+ (R04543, EC 1.1.1.100). Catalysed by 3-oxoacyl-[acyl-carrier protein] reductase: fabG.
(27) (3R)-3-Hydroxypalmitoyl-[acyl-carrier protein] <=> trans-Hexadec-2-enoyl-[acp]. (3R)-3-Hydroxypalmitoyl-[acyl-carrier protein] <=> trans-Hexadec-2-enoyl-[acp] + H2O (R04544, EC 4.2.1.59). Catalysed by 3-hydroxyacyl-[acyl-carrier-protein] dehydratase: fabZ.
(28) trans-Hexadec-2-enoyl-[acp] <=> Hexadecanoyl-[acp]. Hexadecanoyl-[acp] + NAD+ <=> trans-Hexadec-2-enoyl-[acp] + NADH + H+ (R04969, EC 1.3.1.9). Catalysed by enoyl-[acyl-carrier protein] reductase II: NCTC10138_01369.

[Reaction sequence 2]
(1) Glycerone phosphate <=> D-Glyceraldehyde 3-phosphate. D-Glyceraldehyde 3-phosphate <=> Glycerone phosphate (R01015, EC 5.3.1.1). Catalysed by triosephosphate isomerase (TIM): tpiA (NCTC10138_00709).
(2) D-Glyceraldehyde 3-phosphate <=> 3-Phospho-D-glyceroyl phosphate. D-Glyceraldehyde 3-phosphate + Orthophosphate + NAD+ <=> 3-Phospho-D-glyceroyl phosphate + NADH + H+ (R01061, EC 1.2.1.12). Catalysed by glyceraldehyde 3-phosphate dehydrogenase (phosphorylating): gapA (NCTC10138_01567).
(3) 3-Phospho-D-glyceroyl phosphate <=> 3-Phospho-D-glycerate. ATP + 3-Phospho-D-glycerate <=> ADP + 3-Phospho-D-glyceroyl phosphate (R01512, EC 2.7.2.3). Catalysed by phosphoglycerate kinase: pgk (NCTC10138_00707).
(4) 3-Phospho-D-glycerate <=> 2-Phospho-D-glycerate. 2-Phospho-D-glycerate <=> 3-Phospho-D-glycerate (R01518, EC 5.4.2.11, 5.4.2.12). Catalysed by 2,3-bisphosphoglycerate-dependent phosphoglycerate mutase: gpmA (NCTC10138_00832); 2,3-bisphosphoglycerate-independent phosphoglycerate mutase: pgm (NCTC10138_01423).
(5) 2-Phospho-D-glycerate <=> Phosphoenolpyruvate. 2-Phospho-D-glycerate <=> Phosphoenolpyruvate + H2O (R00658, EC 4.2.1.11). Catalysed by enolase 1/2/3: eno (NCTC10138_01420).
(6) Phosphoenolpyruvate <=> Pyruvate. ATP + Pyruvate <=> ADP + Phosphoenolpyruvate (R00200, EC 2.7.1.40). Catalysed by pyruvate kinase: pyk (NCTC10138_00924).

[Reaction sequence 3]
(1) beta-D-Glucose 6-phosphate <=> D-Glucono-1,5-lactone 6-phosphate. beta-D-Glucose 6-phosphate + NADP+ <=> D-Glucono-1,5-lactone 6-phosphate + NADPH + H+ (R02736, EC 1.1.1.363, 1.1.1.49). Catalysed by glucose-6-phosphate 1-dehydrogenase: zwf (NCTC10138_00730). Alternatively: beta-D-Glucose 6-phosphate + NAD+ <=> D-Glucono-1,5-lactone 6-phosphate + NADH + H+ (R10907, EC 1.1.1.363). Catalysed by glucose-6-phosphate 1-dehydrogenase: zwf.
(2) D-Glucono-1,5-lactone 6-phosphate <=> 6-Phospho-D-gluconate. D-Glucono-1,5-lactone 6-phosphate + H2O <=> 6-Phospho-D-gluconate (R02035, EC 3.1.1.31). Catalysed by 6-phosphogluconolactonase: NCTC10138_00726.
(3) 6-Phospho-D-gluconate <=> D-Ribulose 5-phosphate. 6-Phospho-D-gluconate + NADP+ <=> D-Ribulose 5-phosphate + CO2 + NADPH + H+ (R01528, EC 1.1.1.44). Catalysed by 6-phosphogluconate dehydrogenase: gnd (NCTC10138_00729). Alternatively: 6-Phospho-D-gluconate + NAD+ <=> D-Ribulose 5-phosphate + CO2 + NADH + H+ (R10221, EC 1.1.1.343). Catalysed by 6-phosphogluconate dehydrogenase: gnd.

[Reaction sequence 4]
(1) Tetrahydrofolate <=> 5,10-Methylenetetrahydrofolate. 5,10-Methylenetetrahydrofolate + Glycine + H2O <=> Tetrahydrofolate + L-Serine (R00945, EC 2.1.2.1). Catalysed by glycine hydroxymethyltransferase: glyA (NCTC10138_00098).
(2) 5,10-Methylenetetrahydrofolate <=> 5,10-Methenyltetrahydrofolate. 5,10-Methylenetetrahydrofolate + NADP+ <=> 5,10-Methenyltetrahydrofolate + NADPH (R01220, EC 1.5.1.5). Catalysed by methylenetetrahydrofolate dehydrogenase (NADP+) / methenyltetrahydrofolate cyclohydrolase: folD (NCTC10138_00101).
(3) 5,10-Methenyltetrahydrofolate <=> 10-Formyltetrahydrofolate. 5,10-Methenyltetrahydrofolate + H2O <=> 10-Formyltetrahydrofolate + H+ (R01655, EC 3.5.4.9). Catalysed by methylenetetrahydrofolate dehydrogenase (NADP+) / methenyltetrahydrofolate cyclohydrolase: folD.
(4) 10-Formyltetrahydrofolate <=> Tetrahydrofolate. Tetrahydrofolate + Formate + ATP <=> ADP + Orthophosphate + 10-Formyltetrahydrofolate (R00943, EC 6.3.4.3). Catalysed by formate--tetrahydrofolate ligase: fhs1 (NCTC10138_00374).

[Reaction sequence 5]
(1) D-Galactose <=> alpha-D-Galactose (R10619, EC 5.1.3.3). Catalysed by aldose 1-epimerase: galM (NCTC10138_01549).
(2) alpha-D-Galactose <=> alpha-D-Galactose 1-phosphate. ATP + alpha-D-Galactose <=> ADP + alpha-D-Galactose 1-phosphate (R01092, EC 2.7.1.6). Catalysed by galactokinase: galK (NCTC10138_01273).
(3) alpha-D-Galactose 1-phosphate + UDP-glucose <=> UDP-alpha-D-galactose + D-Glucose 1-phosphate. UDP-glucose + alpha-D-Galactose 1-phosphate <=> D-Glucose 1-phosphate + UDP-alpha-D-galactose (R00955, EC 2.7.7.12). Catalysed by UDPglucose--hexose-1-phosphate uridylyltransferase: NCTC10138_01272.
(4) UDP-alpha-D-galactose <=> UDP-glucose. UDP-glucose <=> UDP-alpha-D-galactose (R00291, EC 5.1.3.2). Catalysed by UDP-glucose 4-epimerase: galE_1 (NCTC10138_00346).

[Reaction sequence 6]
(1) UDP-N-acetyl-alpha-D-glucosamine <=> UDP-2-acetamido-2,6-dideoxy-beta-L-arabino-hexos-4-ulose. UDP-N-acetyl-alpha-D-glucosamine <=> UDP-2-acetamido-2,6-dideoxy-beta-L-arabino-hexos-4-ulose + H2O (R09697, EC 4.2.1.115). Catalysed by UDP-N-acetylglucosamine 4,6-dehydratase: capD_1 (NCTC10138_00336).
(2) UDP-2-acetamido-2,6-dideoxy-beta-L-arabino-hexos-4-ulose <=> UDP-2-acetamido-2,6-dideoxy-beta-L-lyxo-4-hexulose (R12553, EC 1.1.1.367). Catalysed by UDP-2-acetamido-2,6-beta-L-arabino-hexul-4-ose reductase: NCTC10138_00337.
(3) UDP-2-acetamido-2,6-dideoxy-beta-L-lyxo-4-hexulose <=> UDP-2-acetamido-2,6-dideoxy-beta-L-talose. UDP-2-acetamido-2,6-dideoxy-beta-L-lyxo-4-hexulose + NADPH + H+ <=> UDP-2-acetamido-2,6-dideoxy-beta-L-talose + NADP+ (R12552, EC 1.1.1.367). Catalysed by UDP-2-acetamido-2,6-beta-L-arabino-hexul-4-ose reductase: NCTC10138_00337.
(4) UDP-2-acetamido-2,6-dideoxy-beta-L-talose <=> UDP-N-acetyl-beta-L-fucosamine (R10676, EC 5.1.3.28). Catalysed by UDP-N-acetyl-L-fucosamine synthase: mnaA (NCTC10138_00338).

[Reaction sequence 7]
(1) D-Fructose 6-phosphate <=> D-Glucosamine 6-phosphate. L-Glutamine + D-Fructose 6-phosphate <=> L-Glutamate + D-Glucosamine 6-phosphate (R00768, EC 2.6.1.16). Catalysed by glutamine---fructose-6-phosphate transaminase (isomerizing): glmS (NCTC10138_00281).
(2) D-Glucosamine 6-phosphate <=> alpha-D-Glucosamine 1-phosphate. alpha-D-Glucosamine 1-phosphate <=> D-Glucosamine 6-phosphate (R02060, EC 5.4.2.10). Catalysed by phosphoglucosamine mutase: glmM (NCTC10138_00344).
(3) alpha-D-Glucosamine 1-phosphate <=> N-Acetyl-alpha-D-glucosamine 1-phosphate. Acetyl-CoA + alpha-D-Glucosamine 1-phosphate <=> CoA + N-Acetyl-alpha-D-glucosamine 1-phosphate (R05332, EC 2.3.1.157). Catalysed by bifunctional UDP-N-acetylglucosamine pyrophosphorylase / glucosamine-1-phosphate N-acetyltransferase: glmU (NCTC10138_00345).
(4) N-Acetyl-alpha-D-glucosamine 1-phosphate <=> UDP-N-acetyl-alpha-D-glucosamine. UTP + N-Acetyl-alpha-D-glucosamine 1-phosphate <=> Diphosphate + UDP-N-acetyl-alpha-D-glucosamine (R00416, EC 2.7.7.23). Catalysed by bifunctional UDP-N-acetylglucosamine pyrophosphorylase / glucosamine-1-phosphate N-acetyltransferase: glmU.

[Reaction sequence 8]
(1) Acetyl-CoA <=> Acetyl phosphate. Acetyl-CoA + Orthophosphate <=> CoA + Acetyl phosphate (R00230, EC 2.3.1.8). Catalysed by putative phosphotransacetylase: pduL (NCTC10138_00124).
(2) Acetyl phosphate <=> Acetate. ATP + Acetate <=> ADP + Acetyl phosphate (R00315, EC 2.7.2.1). Catalysed by acetate kinase: ackA (NCTC10138_01449).

[Reaction sequence 9]
(1) Starch <=> D-Glucose 1-phosphate. Starch + Orthophosphate <=> Amylose + D-Glucose 1-phosphate (R02111, EC 2.4.1.1). Catalysed by glycogen phosphorylase: malP (NCTC10138_01518); 4-alpha-glucanotransferase: malQ (NCTC10138_01513); pullulanase: pulA (NCTC10138_01523).
(2) D-Glucose 1-phosphate <=> D-Glucose 6-phosphate (R08639, EC 5.4.2.2). Catalysed by phosphoglucomutase: pgcA (NCTC10138_01466).

[Reaction sequence 10 (genes listed for only part of it)]
(1) beta-D-Glucose 6-phosphate <=> D-Glucono-1,5-lactone 6-phosphate. Reaction R02736 (zwf), as in step 1 of reaction sequence 3. Alternatively: Reaction R10907 (zwf), as in step 1 of reaction sequence 3.
(2) D-Glucono-1,5-lactone 6-phosphate <=> 6-Phospho-D-gluconate. Reaction R02035 (NCTC10138_00726), as in step 2 of reaction sequence 3.
(3) 6-Phospho-D-gluconate <=> D-Ribulose 5-phosphate. Reaction R01528 (gnd), as in step 3 of reaction sequence 3. Alternatively: Reaction R10221 (gnd), as in step 3 of reaction sequence 3.
(4) D-Ribulose 5-phosphate <=> D-Xylulose 5-phosphate (R01529, EC 5.1.3.1). Catalysed by ribulose-phosphate 3-epimerase: rpe (NCTC10138_01564).
(5) From the product of step 3: D-Ribulose 5-phosphate <=> D-Ribose 5-phosphate. D-Ribose 5-phosphate <=> D-Ribulose 5-phosphate (R01056, EC 5.3.1.6). Catalysed by ribose 5-phosphate isomerase B: rpiB (NCTC10138_00604).
(6) D-Ribose 5-phosphate + D-Xylulose 5-phosphate <=> Sedoheptulose 7-phosphate + D-Glyceraldehyde 3-phosphate. Sedoheptulose 7-phosphate + D-Glyceraldehyde 3-phosphate <=> D-Ribose 5-phosphate + D-Xylulose 5-phosphate (R01641, EC 2.2.1.1). Catalysed by transketolase: tkt (NCTC10138_00083).
(7) Sedoheptulose 7-phosphate + D-Glyceraldehyde 3-phosphate <=> D-Erythrose 4-phosphate + D-Fructose 6-phosphate. Reaction R08575. No gene is listed for this step.
(8) D-Erythrose 4-phosphate + D-Xylulose 5-phosphate <=> D-Fructose 6-phosphate + D-Glyceraldehyde 3-phosphate. D-Fructose 6-phosphate + D-Glyceraldehyde 3-phosphate <=> D-Erythrose 4-phosphate + D-Xylulose 5-phosphate (R01067, EC 2.2.1.1). Catalysed by transketolase: tkt.
(9) D-Fructose 6-phosphate <=> alpha-D-Glucose 6-phosphate. alpha-D-Glucose 6-phosphate <=> D-Fructose 6-phosphate (R13199, EC 5.3.1.9). Catalysed by glucose-6-phosphate isomerase: pgi (NCTC10138_01550).
(10) alpha-D-Glucose 6-phosphate <=> beta-D-Glucose 6-phosphate (R02739, EC 5.3.1.9). Catalysed by glucose-6-phosphate isomerase: pgi.

[Reaction sequence 11 (genes listed for only part of it)]
(1) alpha-D-Glucose <=> alpha-D-Glucose 6-phosphate. Reaction R01786 or R02189 or R09085. No gene is listed for this step.
(2) alpha-D-Glucose 6-phosphate <=> D-Fructose 6-phosphate. Reaction R13199 (pgi), as in step 9 of reaction sequence 10.
(3) D-Fructose 6-phosphate <=> D-Fructose 1,6-bisphosphate. ATP + D-Fructose 6-phosphate <=> ADP + D-Fructose 1,6-bisphosphate (R00756, EC 2.7.1.11). Catalysed by 6-phosphofructokinase 1: pfkA_2 (NCTC10138_00923); ATP-dependent phosphofructokinase / diphosphate-dependent phosphofructokinase: pfkA_1 (NCTC10138_00922).
(4) D-Fructose 1,6-bisphosphate <=> Glycerone phosphate + D-Glyceraldehyde 3-phosphate (R01068, EC 4.1.2.13). Catalysed by fructose-bisphosphate aldolase, class I: fda (NCTC10138_00135); fructose-bisphosphate aldolase, class II: fba (NCTC10138_00423).
(5) Glycerone phosphate <=> D-Glyceraldehyde 3-phosphate. Reaction R01015 (tpiA), as in step 1 of reaction sequence 2.
(6) D-Glyceraldehyde 3-phosphate <=> 3-Phospho-D-glyceroyl phosphate. Reaction R01061 (gapA), as in step 2 of reaction sequence 2.
(7) 3-Phospho-D-glyceroyl phosphate <=> 3-Phospho-D-glycerate. Reaction R01512 (pgk), as in step 3 of reaction sequence 2.
(8) 3-Phospho-D-glycerate <=> 2-Phospho-D-glycerate. Reaction R01518 (gpmA, pgm), as in step 4 of reaction sequence 2.
(9) 2-Phospho-D-glycerate <=> Phosphoenolpyruvate. Reaction R00658 (eno), as in step 5 of reaction sequence 2.
(10) Phosphoenolpyruvate <=> Pyruvate. Reaction R00200 (pyk), as in step 6 of reaction sequence 2.

[Reaction sequence 12 (genes listed for only part of it)]
(1) Phosphoenolpyruvate + D-Erythrose 4-phosphate <=> 2-Dehydro-3-deoxy-D-arabino-heptonate 7-phosphate. Phosphoenolpyruvate + D-Erythrose 4-phosphate + H2O <=> 2-Dehydro-3-deoxy-D-arabino-heptonate 7-phosphate + Orthophosphate (R01826, EC 2.5.1.54). Catalysed by 3-deoxy-7-phosphoheptulonate synthase: aroF (NCTC10138_00715).
(2) 2-Dehydro-3-deoxy-D-arabino-heptonate 7-phosphate <=> 3-Dehydroquinate. 2-Dehydro-3-deoxy-D-arabino-heptonate 7-phosphate <=> 3-Dehydroquinate + Orthophosphate (R03083, EC 4.2.3.4). Catalysed by 3-dehydroquinate synthase: aroB (NCTC10138_00716).
(3) 3-Dehydroquinate <=> 3-Dehydroshikimate. 3-Dehydroquinate <=> 3-Dehydroshikimate + H2O (R03084, EC 4.2.1.10). Catalysed by 3-dehydroquinate dehydratase II: aroQ (NCTC10138_01070).
(4) 3-Dehydroshikimate <=> Shikimate. Reaction R02413. No gene is listed for this step.
(5) Shikimate <=> Shikimate 3-phosphate. ATP + Shikimate <=> ADP + Shikimate 3-phosphate (R02412, EC 2.7.1.71). Catalysed by shikimate kinase: aroK (NCTC10138_01069).
(6) Shikimate 3-phosphate <=> 5-O-(1-Carboxyvinyl)-3-phosphoshikimate. Phosphoenolpyruvate + Shikimate 3-phosphate <=> Orthophosphate + 5-O-(1-Carboxyvinyl)-3-phosphoshikimate (R03460, EC 2.5.1.19). Catalysed by 3-phosphoshikimate 1-carboxyvinyltransferase: aroA (NCTC10138_00717).
(7) 5-O-(1-Carboxyvinyl)-3-phosphoshikimate <=> Chorismate. 5-O-(1-Carboxyvinyl)-3-phosphoshikimate <=> Chorismate + Orthophosphate (R01714, EC 4.2.3.5). Catalysed by chorismate synthase: aroC (NCTC10138_00720).

[Reaction sequence 13 (genes listed for only part of it)]
(1) Malonyl-[acyl-carrier protein] <=> Malonyl-[acp] methyl ester. Reaction R09543. No gene is listed for this step.
(2) Malonyl-[acp] methyl ester <=> 3-Ketoglutaryl-[acp] methyl ester. Malonyl-[acp] methyl ester + Malonyl-[acyl-carrier protein] <=> 3-Ketoglutaryl-[acp] methyl ester + CO2 + Acyl-carrier protein (R10115, EC 2.3.1.179). Catalysed by 3-oxoacyl-[acyl-carrier-protein] synthase II: fabF.
(3) 3-Ketoglutaryl-[acp] methyl ester <=> 3-Hydroxyglutaryl-[acp] methyl ester. 3-Ketoglutaryl-[acp] methyl ester + NADPH + H+ <=> 3-Hydroxyglutaryl-[acp] methyl ester + NADP+ (R10116, EC 1.1.1.100). Catalysed by 3-oxoacyl-[acyl-carrier protein] reductase: fabG.
(4) 3-Hydroxyglutaryl-[acp] methyl ester <=> Enoylglutaryl-[acp] methyl ester. 3-Hydroxyglutaryl-[acp] methyl ester <=> Enoylglutaryl-[acp] methyl ester + H2O (R10117, EC 4.2.1.59). Catalysed by 3-hydroxyacyl-[acyl-carrier-protein] dehydratase: fabZ.
(5) Enoylglutaryl-[acp] methyl ester <=> Glutaryl-[acp] methyl ester. Reaction R10118. No gene is listed for this step.
(6) Glutaryl-[acp] methyl ester <=> 3-Ketopimeloyl-[acp] methyl ester. Glutaryl-[acp] methyl ester + Malonyl-[acyl-carrier protein] <=> 3-Ketopimeloyl-[acp] methyl ester + CO2 + Acyl-carrier protein (R10119, EC 2.3.1.179). Catalysed by 3-oxoacyl-[acyl-carrier-protein] synthase II: fabF.
(7) 3-Ketopimeloyl-[acp] methyl ester <=> 3-Hydroxypimeloyl-[acp] methyl ester. 3-Ketopimeloyl-[acp] methyl ester + NADPH + H+ <=> 3-Hydroxypimeloyl-[acp] methyl ester + NADP+ (R10120, EC 1.1.1.100). Catalysed by 3-oxoacyl-[acyl-carrier protein] reductase: fabG.
(8) 3-Hydroxypimeloyl-[acp] methyl ester <=> Enoylpimeloyl-[acp] methyl ester. 3-Hydroxypimeloyl-[acp] methyl ester <=> Enoylpimeloyl-[acp] methyl ester + H2O (R10121, EC 4.2.1.59). Catalysed by 3-hydroxyacyl-[acyl-carrier-protein] dehydratase: fabZ.
(9) Enoylpimeloyl-[acp] methyl ester <=> Pimeloyl-[acyl-carrier protein] methyl ester. Reaction R10122. No gene is listed for this step.
(10) Pimeloyl-[acyl-carrier protein] methyl ester <=> Pimeloyl-[acyl-carrier protein]. Reaction R09725. No gene is listed for this step.

[Reaction sequence 14 (genes listed for only part of it)]
(1) IMP <=> Xanthosine 5'-phosphate. IMP + NAD+ + H2O <=> Xanthosine 5'-phosphate + NADH + H+ (R01130, EC 1.1.1.205). Catalysed by IMP dehydrogenase: guaB (NCTC10138_01582).
(2) Xanthosine 5'-phosphate <=> GMP. ATP + Xanthosine 5'-phosphate + Ammonia <=> AMP + Diphosphate + GMP (R01230, EC 6.3.5.2). Catalysed by GMP synthase (glutamine-hydrolysing): guaA (NCTC10138_01581). Alternatively: ATP + Xanthosine 5'-phosphate + L-Glutamine + H2O <=> AMP + Diphosphate + GMP + L-Glutamate (R01231, EC 6.3.5.2). Catalysed by GMP synthase (glutamine-hydrolysing): guaA.
(3) GMP <=> GDP. ATP + GMP <=> ADP + GDP (R00332, EC 2.7.4.8). Catalysed by guanylate kinase: gmk_1 (NCTC10138_00585), gmk_2 (NCTC10138_01540).
(4) GDP <=> GTP. Reaction R00330. No gene is listed for this step.

[Reaction sequence 15 (genes listed for only part of it)]
(1) ADP <=> dADP. dADP + Thioredoxin disulfide + H2O <=> Thioredoxin + ADP (R02017, EC 1.17.4.1). Catalysed by ribonucleoside-diphosphate reductase alpha chain: nrdE2 (NCTC10138_00914); ribonucleoside-diphosphate reductase beta chain: nrdF2 (NCTC10138_00915).
(2) dADP <=> dATP. Reaction R01137. No gene is listed for this step.
(3) New starting compound: GDP <=> dGDP. dGDP + Thioredoxin disulfide + H2O <=> GDP + Thioredoxin (R02019, EC 1.17.4.1). Catalysed by ribonucleoside-diphosphate reductase alpha chain: nrdE2; ribonucleoside-diphosphate reductase beta chain: nrdF2.
(4) dGDP <=> dGTP. Reaction R01857. No gene is listed for this step.
(5) New starting compound: CDP <=> dCDP. dCDP + Thioredoxin disulfide + H2O <=> Thioredoxin + CDP (R02024, EC 1.17.4.1). Catalysed by ribonucleoside-diphosphate reductase alpha chain: nrdE2; ribonucleoside-diphosphate reductase beta chain: nrdF2.
(6) dCDP <=> dCTP. Reaction R02326. No gene is listed for this step.
(7) New starting compound: UDP <=> dUDP. dUDP + Thioredoxin disulfide + H2O <=> Thioredoxin + UDP (R02018, EC 1.17.4.1). Catalysed by ribonucleoside-diphosphate reductase alpha chain: nrdE2; ribonucleoside-diphosphate reductase beta chain: nrdF2.
(8) dUDP <=> dUTP. Reaction R02331. No gene is listed for this step.

[Reaction sequence 16 (genes listed for only part of it)]
(1) Acetyl-CoA <=> Acetoacetyl-CoA. Reaction R00238. No gene is listed for this step.
(2) Acetoacetyl-CoA + Acetyl-CoA <=> (S)-3-Hydroxy-3-methylglutaryl-CoA. Reaction R01978. No gene is listed for this step.
(3) (S)-3-Hydroxy-3-methylglutaryl-CoA <=> (R)-Mevalonate. Reaction R02082. No gene is listed for this step.
(4) (R)-Mevalonate <=> (R)-5-Phosphomevalonate. ATP + (R)-Mevalonate <=> ADP + (R)-5-Phosphomevalonate (R02245, EC 2.7.1.36). Catalysed by mevalonate kinase: NCTC10138_00356.
(5) (R)-5-Phosphomevalonate <=> (R)-5-Diphosphomevalonate. ATP + (R)-5-Phosphomevalonate <=> ADP + (R)-5-Diphosphomevalonate (R03245, EC 2.7.4.2). Catalysed by phosphomevalonate kinase: NCTC10138_01409.
(6) (R)-5-Diphosphomevalonate <=> Isopentenyl diphosphate. ATP + (R)-5-Diphosphomevalonate <=> ADP + Orthophosphate + Isopentenyl diphosphate + CO2 (R01121, EC 4.1.1.33). Catalysed by diphosphomevalonate decarboxylase: NCTC10138_00357.
(7) Isopentenyl diphosphate <=> Dimethylallyl diphosphate (R01123, EC 5.3.3.2). Catalysed by isopentenyl-diphosphate Delta-isomerase: fni (NCTC10138_01408).

[Reaction sequence 17 (genes listed for only part of it)]
(1) UDP <=> dUDP. Reaction R02018 (nrdE2, nrdF2), as in step 7 of reaction sequence 15.
(2) dUDP <=> dUTP. Reaction R02331. No gene is listed for this step.
(3) dUTP <=> dUMP. dUTP + H2O <=> dUMP + Diphosphate (R02100, EC 3.6.1.23). Catalysed by dUTP diphosphatase: dut (NCTC10138_00612).
(4) dUMP <=> dTMP. dUMP + 5,10-Methylenetetrahydrofolate <=> Dihydrofolate + dTMP (R02101, EC 2.1.1.45). Catalysed by thymidylate synthase: thyA2 (NCTC10138_01202).
(5) dTMP <=> dTDP. ATP + dTMP <=> ADP + dTDP (R02094, EC 2.7.4.9). Catalysed by dTMP kinase: tmk (NCTC10138_00514).
(6) dTDP <=> dTTP. Reaction R02093. No gene is listed for this step.

[Reaction sequence 18 (genes listed for only part of it)]
(1) IMP <=> N6-(1,2-Dicarboxyethyl)-AMP. GTP + IMP + L-Aspartate <=> GDP + Orthophosphate + N6-(1,2-Dicarboxyethyl)-AMP (R01135, EC 6.3.4.4). Catalysed by adenylosuccinate synthase: purA (NCTC10138_00804).
(2) N6-(1,2-Dicarboxyethyl)-AMP <=> AMP. N6-(1,2-Dicarboxyethyl)-AMP <=> Fumarate + AMP (R01083, EC 4.3.2.2). Catalysed by adenylosuccinate lyase: purB (NCTC10138_00805).
(3) AMP <=> ADP. ATP + AMP <=> 2 ADP (R00127, EC 2.7.4.3). Catalysed by adenylate kinase: MCYN0050 (NCTC10138_00467).
(4) ADP <=> ATP. Reaction R00331. No gene is listed for this step.

[Reaction sequence 19 (genes listed for only part of it)]
(1) UMP <=> UDP. ATP + UMP <=> ADP + UDP (R00158, EC 2.7.4.22). Catalysed by uridylate kinase: pyrH (NCTC10138_00615).
(2) UDP <=> UTP. Reaction R00156. No gene is listed for this step.
(3) UTP <=> CTP. ATP + UTP + Ammonia <=> ADP + Orthophosphate + CTP (R00571, EC 6.3.4.2). Catalysed by CTP synthase: pyrG (NCTC10138_00422). Alternatively: ATP + UTP + L-Glutamine + H2O <=> ADP + Orthophosphate + CTP + L-Glutamate (R00573, EC 6.3.4.2). Catalysed by CTP synthase: pyrG.
(4) CTP <=> CDP. Reaction R00570. No gene is listed for this step.

[Reaction sequence 20 (genes listed for only part of it)]
(1) Pantothenate <=> D-4'-Phosphopantothenate. ATP + Pantothenate <=> ADP + D-4'-Phosphopantothenate (R03018, EC 2.7.1.33). Catalysed by type III pantothenate kinase: coaX (NCTC10138_01146).
(2) D-4'-Phosphopantothenate <=> (R)-4'-Phosphopantothenoyl-L-cysteine. Reaction R04230 or R04231. No gene is listed for this step.
(3) (R)-4'-Phosphopantothenoyl-L-cysteine <=> Pantetheine 4'-phosphate. Reaction R03269. No gene is listed for this step.
(4) Pantetheine 4'-phosphate <=> Dephospho-CoA. ATP + Pantetheine 4'-phosphate <=> Diphosphate + Dephospho-CoA (R03035, EC 2.7.7.3). Catalysed by pantetheine-phosphate adenylyltransferase: ppat (NCTC10138_00854).
(5) Dephospho-CoA <=> CoA. ATP + Dephospho-CoA <=> ADP + CoA (R00130, EC 2.7.1.24). Catalysed by dephospho-CoA kinase: coaE (NCTC10138_00757).

[Reaction sequence 21]
(1) Acetyl-CoA <=> Malonyl-CoA. ATP + Acetyl-CoA + HCO3- <=> ADP + Orthophosphate + Malonyl-CoA (R00742, EC 6.4.1.2). Catalysed by acetyl-CoA carboxylase, biotin carboxylase subunit: accC (NCTC10138_01372); acetyl-CoA carboxylase carboxyl transferase subunit alpha: accA (NCTC10138_01370); acetyl-CoA carboxylase carboxyl transferase subunit beta: accD (NCTC10138_01371); acetyl-CoA carboxylase biotin carboxyl carrier protein: accB (NCTC10138_01373).
(2) Malonyl-CoA <=> Malonyl-[acyl-carrier protein]. Malonyl-CoA + Acyl-carrier protein <=> CoA + Malonyl-[acyl-carrier protein] (R01626, EC 2.3.1.39). Catalysed by [acyl-carrier-protein] S-malonyltransferase: fabD (NCTC10138_01368).

This pathway is Metabolic pathways - Haploplasma axanthum.
KEGG pathway aaxa01100
Class: Pathway map
